One subsystem of SRR9220382.asm1 (Gibbons-Lab/2021_microbiome_course_data), a genome-scale metabolic model of an organism or community that the file does not name: 11 reactions and 4 genes.
The model file names no subsystems; reactions are grouped by the subsystem or pathway that their identifiers have in BiGG, VMH, KEGG or MetaCyc, so a group may be only a fragment of its pathway.

- N-Acetyl-D-mannosamine + H2O + Phosphoenolpyruvate <-> N-Acetylneuraminate + Phosphate in the cytosol. N-Acetylneuraminate pyruvate-lyase (EC 2.5.1.56), no gene assigned. Rhea 19273, 19274; KEGG R01804; MetaNetX MNXR95297.
- 2 Undecaprenyl-diphospho-N-acetylmuramoyl-(N-acetylglucosamine)-L-ala-D-glu-meso-2,6-diaminopimeloyl-D-ala-D-ala [cytosol] -> 2 H+ [cytosol] + Two linked disacharide pentapeptide murein units (uncrosslinked, middle of chain) [periplasm] + 2 Undecaprenyl diphosphate [cytosol]. Murein polymerizing transglycosylase, encoded by k141_14_138 or k141_14_3 or k141_16_74 or k141_8_80 or (k141_14_3 and k141_8_80) or (k141_16_74 and k141_8_80). MetaNetX MNXR143249.
- Two linked disacharide pentapeptide murein units (uncrosslinked, middle of chain) -> D-Alanine + Two disacharide linked murein units, pentapeptide crosslinked tetrapeptide (A2pm->D-ala) (middle of chain) in the periplasm. Murein crosslinking transpeptidase 1A:(A2pm->D-ala) (periplasm), encoded by k141_14_138 or k141_14_3 or k141_16_74. MetaNetX MNXR101426.
- H2O + Two disacharide linked murein units, pentapeptide crosslinked tetrapeptide (A2pm->D-ala) (middle of chain) -> D-Alanyl-D-alanine + Two disacharide linked murein units, tripeptide crosslinked tetrapeptide (A2pm->D-ala) (middle of chain) in the periplasm. Murein L,D-carboxypeptidase (murein5px4p) (periplasm) (EC 3.4.17.13), no gene assigned. MetaNetX MNXR143237.
- Two linked disacharide pentapeptide murein units (uncrosslinked, middle of chain) -> D-Alanyl-D-alanine + Two disacharide linked murein units, pentapeptide corsslinked tripeptide (A2pm->A2pm) (middle of chain) in the periplasm. Murein crosslinking transpeptidase 1B:(A2pm->A2pm) (periplasm), encoded by k141_14_138 or k141_14_3 or k141_16_74. MetaNetX MNXR143204.
- H2O + Two disacharide linked murein units, pentapeptide corsslinked tripeptide (A2pm->A2pm) (middle of chain) -> D-Alanyl-D-alanine + Two disacharide linked murein units, tripeptide crosslinked tripeptide (A2pm->A2pm) (middle of chain) in the periplasm. Murein L,D-carboxypeptidase (murein5px3p) (periplasm) (EC 3.4.17.13), no gene assigned. MetaNetX MNXR143241.
- H2O + Two linked disacharide pentapeptide murein units (uncrosslinked, middle of chain) -> D-Alanine + Two linked disacharide pentapeptide and tetrapeptide murein units (uncrosslinked, middle of chain) in the periplasm. Murein D,D-carboxypeptidase (murein5p5p) (periplasm) (EC 3.4.16.4), no gene assigned. MetaNetX MNXR101431.
- H2O + Two linked disacharide pentapeptide and tetrapeptide murein units (uncrosslinked, middle of chain) -> D-Alanine + Two linked disacharide tetrapeptide murein units (uncrosslinked, middle of chain) in the periplasm. Murein D,D-carboxypeptidase (murein5p4p) (periplasm) (EC 3.4.16.4), no gene assigned. MetaNetX MNXR143208.
- H2O + Two linked disacharide pentapeptide murein units (uncrosslinked, middle of chain) -> D-Alanyl-D-alanine + Two linked disacharide pentapeptide and tripeptide murein units (uncrosslinked, middle of chain) in the periplasm. Murein L,D-carboxypeptidase (murein5p5p) (periplasm) (EC 3.4.17.13), no gene assigned. MetaNetX MNXR143239.
- H2O + Two linked disacharide pentapeptide and tripeptide murein units (uncrosslinked, middle of chain) -> D-Alanine + Two linked disacharide tetrapeptide and tripeptide murein units (uncrosslinked, middle of chain) in the periplasm. Murein D,D-carboxypeptidase (murein5p3p) (periplasm) (EC 3.4.16.4), no gene assigned. MetaNetX MNXR143209.
- H2O + Two linked disacharide tetrapeptide and tripeptide murein units (uncrosslinked, middle of chain) -> D-Alanine + Two linked disacharide tripeptide murein units (uncrosslinked, middle of chain) in the periplasm. Murein L,D-carboxypeptidase (murein4p3p) (periplasm) (EC 3.4.17.13), no gene assigned. MetaNetX MNXR143240.

Subsystem: Murein Biosynthesis